One subsystem of Smeli (Unsaif/metabolic_modelling_advancements), a genome-scale metabolic model of Sinorhizobium meliloti 1021: 3 reactions and 5 genes.
The model file names no subsystems; reactions are grouped by the subsystem or pathway that their identifiers have in BiGG, VMH, KEGG or MetaCyc, so a group may be only a fragment of its pathway.

reaction | equation | compartment | EC | gene rule | PMID
D Fructose 1 phosphate D glyceraldehyde 3 phosphate lyase | D-Fructose 1-phosphate <-> Dihydroxyacetone phosphate + D-Glyceraldehyde | cytosol | 4.1.2.13 | NP_437020.1 or NP_437398.1 | -
Mannose 1 phosphate guanylyltransferase | GTP + H+ + D-Mannose 1-phosphate -> GDP-D-mannose + Diphosphate | cytosol | 2.7.7.13 | NP_384142.1 | -
D sorbitol dehydrogenase  D fructose producing | Nicotinamide adenine dinucleotide + D-Sorbitol -> D-Fructose + H+ + Nicotinamide adenine dinucleotide - reduced | cytosol | 1.1.1.15 | NP_386632.1 or NP_437686.1 | -

Subsystem: Fructose and mannose metabolism